Generated by homology with MetaCyc database (JunGeng/Microbiota-D3): TCA cycle II (plants and fungi)
Organism: Bacteroides xylanisolvens
5 reactions and 6 genes.

- (S)-malate ⇌ fumarate + H2O in the system. fumarase;fumarate hydratase;fumarase C;fumarase A;fumarase B (EC 4.2.1.2), encoded by INE92_RS14790.
- ATP + coenzyme A + succinate ⇌ ADP + phosphate + succinyl-CoA in the system. succinyl-CoA synthetase (ADP-forming);succinate-CoA ligase;Succinyl-CoA ligase;succinyl-CoA ligase (EC 6.2.1.5), encoded by WP_009041291.1 or WP_141409302.1.
- (S)-malate + NAD+ ⇌ NADH + oxaloacetate + H+ in the system. malate dehydrogenase;malate dehydrogenase (NAD-linked);malate dehydrogenase (NAD) (EC 1.1.1.37), encoded by mdh.
- acetyl-CoA + oxaloacetate + H2O → citrate + coenzyme A + H+ in the system. citrate synthase (EC 2.3.3.16, 2.3.3.1), encoded by INE92_RS13805.
- citrate ⇌ cis-aconitate + H2O in the system. citrate hydro-lyase;citrate dehydratase;citrate hydro-lyase (cis-aconitate-forming);aconitase;aconitate hydratase;Cytoplasmic aconitate hydratase, encoded by WP_141409539.1.